A KEGG organism pathway
Organism: Streptococcus pneumoniae SPNA45 (serotype 3) (Prokaryotes > Bacteria > Bacilli > Streptococcus)
Projected from a reference pathway through KEGG orthologs, so not all of it need apply to this organism.

Reaction sequence 1
1. Dimethylallyl diphosphate + Isopentenyl diphosphate => Geranyl diphosphate. Dimethylallyl diphosphate + Isopentenyl diphosphate <=> Diphosphate + Geranyl diphosphate (R01658, EC 2.5.1.1). Catalysed by geranylgeranyl diphosphate synthase, type II: fps (SPNA45_00979).
2. Geranyl diphosphate + Isopentenyl diphosphate => trans,trans-Farnesyl diphosphate. Geranyl diphosphate + Isopentenyl diphosphate <=> Diphosphate + trans,trans-Farnesyl diphosphate (R02003, EC 2.5.1.10). Catalysed by geranylgeranyl diphosphate synthase, type II: fps.
3. trans,trans-Farnesyl diphosphate + Isopentenyl diphosphate => Geranylgeranyl diphosphate. trans,trans-Farnesyl diphosphate + Isopentenyl diphosphate <=> Diphosphate + Geranylgeranyl diphosphate (R02061, EC 2.5.1.29). Catalysed by geranylgeranyl diphosphate synthase, type II: fps.

Reaction sequence 2 (genes listed for only part of it)
1. Acetyl-CoA <=> Acetoacetyl-CoA. Reaction R00238. No gene is listed for this step.
2. Acetoacetyl-CoA + Acetyl-CoA => (S)-3-Hydroxy-3-methylglutaryl-CoA. (S)-3-Hydroxy-3-methylglutaryl-CoA + CoA <=> Acetyl-CoA + H2O + Acetoacetyl-CoA (R01978, EC 2.3.3.10). Catalysed by hydroxymethylglutaryl-CoA synthase: mvaS (SPNA45_00516).
3. (S)-3-Hydroxy-3-methylglutaryl-CoA => (R)-Mevalonate. Reaction R02082. No gene is listed for this step.
4. (R)-Mevalonate => (R)-5-Phosphomevalonate. ATP + (R)-Mevalonate <=> ADP + (R)-5-Phosphomevalonate (R02245, EC 2.7.1.36). Catalysed by mevalonate kinase: SPNA45_01669.
5. (R)-5-Phosphomevalonate => (R)-5-Diphosphomevalonate. ATP + (R)-5-Phosphomevalonate <=> ADP + (R)-5-Diphosphomevalonate (R03245, EC 2.7.4.2). Catalysed by phosphomevalonate kinase: SPNA45_01667.
6. (R)-5-Diphosphomevalonate => Isopentenyl diphosphate. ATP + (R)-5-Diphosphomevalonate <=> ADP + Orthophosphate + Isopentenyl diphosphate + CO2 (R01121, EC 4.1.1.33). Catalysed by diphosphomevalonate decarboxylase: SPNA45_01668.
7. Isopentenyl diphosphate <=> Dimethylallyl diphosphate (R01123, EC 5.3.3.2). Catalysed by isopentenyl-diphosphate Delta-isomerase: SPNA45_01666.

Further reactions
- (S)-3-Hydroxy-3-methylglutaryl-CoA <=> (R)-Mevalonate. (R)-Mevalonate + CoA + 2 NAD+ <=> (S)-3-Hydroxy-3-methylglutaryl-CoA + 2 NADH + 2 H+ (R02081, EC 1.1.1.88). Catalysed by hydroxymethylglutaryl-CoA reductase: mvaA (SPNA45_00517).
- trans,trans-Farnesyl diphosphate => di-trans,poly-cis-Undecaprenyl diphosphate. trans,trans-Farnesyl diphosphate + 8 Isopentenyl diphosphate <=> di-trans,poly-cis-Undecaprenyl diphosphate + 8 Diphosphate (R06447, EC 2.5.1.31). Catalysed by undecaprenyl diphosphate synthase: SPNA45_01774.

Name of this pathway: Terpenoid backbone biosynthesis - Streptococcus pneumoniae SPNA45 (serotype 3)
KEGG pathway snu00900
Class: Metabolism > Metabolism of terpenoids and polyketides

Terpenoids, also known as isoprenoids, are a large class of natural products consisting of isoprene (C5) units. There are two biosynthetic pathways, the mevalonate pathway and the non-mevalonate pathway or the MEP/DOXP pathway, for the terpenoid building blocks: isopentenyl diphosphate (IPP) and dimethylallyl diphosphate (DMAPP). The action of prenyltransferases then generates higher-order building blocks: geranyl diphosphate (GPP), farsenyl diphosphate (FPP), and geranylgeranyl diphosphate (GGPP), which are the precursors of monoterpenoids (C10), sesquiterpenoids (C15), and diterpenoids (C20), respectively. Condensation of these building blocks gives rise to the precursors of sterols (C30) and carotenoids (C40). The MEP/DOXP pathway is absent in higher animals and fungi, but in green plants the MEP/DOXP and mevalonate pathways co-exist in separate cellular compartments. The MEP/DOXP pathway, operating in the plastids, is responsible for the formation of essential oil monoterpenes and linalyl acetate, some sesquiterpenes, diterpenes, and carotenoids and phytol. The mevalonate pathway, operating in the cytosol, gives rise to triterpenes, sterols, and most sesquiterpenes.

Modules complete in this genome
- C10-C20 isoprenoid biosynthesis, bacteria (M00364)
